Ubiquinone and other terpenoid-quinone biosynthesis in Staphylococcus aureus subsp aureus 21201
Subsystem of AGORA2 Staphylococcus aureus subsp aureus 21201, a genome-scale metabolic model of Staphylococcus aureus subsp aureus 21201, version 2.01. It holds 24 reactions and 11 genes.

- 4-hydroxybenzoate + all-trans-Octaprenyl diphosphate → 3-Octaprenyl-4-hydroxybenzoate + Diphosphate in the cytosol. Hydroxybenzoate octaprenyltransferase (EC 2.5.1.39), no gene assigned.
- 3-Octaprenyl-4-hydroxybenzoate + H+ → 2-Octaprenylphenol + CO2 in the cytosol. Octaprenyl-hydroxybenzoate decarboxylase (EC 4.1.1.-), no gene assigned.
- 2-Octaprenylphenol + 2 ATP + 3 H2O + NAD+ → 2-Octaprenyl-6-hydroxyphenol + 2 ADP + 3 H+ + NADH + 2 phosphate in the cytosol. 2-Octaprenylphenol hydroxylase (anaerobic), no gene assigned.
- 2-Octaprenyl-6-hydroxyphenol + S-Adenosyl-L-methionine → 2-Octaprenyl-6-methoxyphenol + S-Adenosyl-L-homocysteine + H+ in the cytosol. 2-octaprenyl-6-hydroxyphenol methylase (EC 2.1.1.222, 2.1.1.64), no gene assigned.
- 2-Octaprenyl-6-methoxyphenol + 2 ATP + 3 H2O + NAD+ → 2-Octaprenyl-6-methoxy-1,4-benzoquinol + 2 ADP + 3 H+ + NADH + 2 phosphate in the cytosol. 2-octaprenyl-6-methoxyphenol hydroxylase (anaerobic) (EC 1.14.13.-), no gene assigned.
- 2-Octaprenyl-6-methoxy-1,4-benzoquinol + S-Adenosyl-L-methionine → 2-Octaprenyl-3-methyl-6-methoxy- 1,4-benzoquinol + S-Adenosyl-L-homocysteine + H+ in the cytosol. 2-Octaprenyl-6-methoxy-benzoquinol methylase (EC 2.1.1.201), no gene assigned.
- 2-Octaprenyl-3-methyl-6-methoxy- 1,4-benzoquinol + 2 ATP + 3 H2O + NAD+ → 2-Octaprenyl-3-methyl-5-hydroxy-6-methoxy-1,4-benzoquinol + 2 ADP + 3 H+ + NADH + 2 phosphate in the cytosol. 2-Octaprenyl-3-methyl-6-methoxy-1,4-benzoquinol hydroxylase (anaerobic) (EC 1.14.13.-), no gene assigned.
- 2-Octaprenyl-3-methyl-5-hydroxy-6-methoxy-1,4-benzoquinol + S-Adenosyl-L-methionine → S-Adenosyl-L-homocysteine + H+ + Ubiquinol-8 in the cytosol. 3-Dimethylubiquinonol 3-methyltransferase (EC 2.1.1.64), no gene assigned.
- S-Adenosyl-L-homocysteine + Menaquinol 7 + NADP+ → 2-Demethylmenaquinone 7 + S-Adenosyl-L-methionine + NADPH in the cytosol. S-adenosylmethione,2-demthylmenaquinone methyltransferase (menaquinone 7), no gene assigned.
- 2-Demethylmenaquinone 7 + CO2 + NADH + Diphosphate → 1,4-Dihydroxy-2-naphthoate + all-trans-Heptaprenyl diphosphate + NAD+ in the cytosol. 1,4-dihydroxy-2-naphthoate polyprenyltransferase (EC 2.5.1.74), no gene assigned.
- 1,4-Dihydroxy-2-naphthoate + all-trans-Octaprenyl diphosphate → 2-Demethylmenaquinone 8 + CO2 + H+ + Diphosphate in the cytosol. 1,4-dihydroxy-2-naphthoate octaprenyltransferase, encoded by 904731.3.938.peg.
- 2-Demethylmenaquinone 8 + S-Adenosyl-L-methionine ⇌ S-Adenosyl-L-homocysteine + H+ + Menaquinone 8 in the cytosol. S-adenosylmethione:2-demthylmenaquinone methyltransferase (menaquinone 8), encoded by 904731.3.883.peg or 904731.3.1719.peg.
- 1,4-Dihydroxy-2-naphthoate + H+ + all-trans-Octaprenyl diphosphate → 2-Demethylmenaquinol 8 + CO2 + Diphosphate in the cytosol. 1,4-dihydroxy-2-naphthoate octaprenyltransferase (EC 2.5.1.74), no gene assigned.
- 2-Demethylmenaquinol 8 + S-Adenosyl-L-methionine → S-Adenosyl-L-homocysteine + H+ + Menaquinol 8 in the cytosol. S-adenosylmethione:2-demthylmenaquinole methyltransferase (menaquinone 8) (EC 2.1.1.163), no gene assigned.
- 2-Oxoglutarate + H+ + Isochorismate ⇌ 2-Succinyl-6-hydroxy-2,4-cyclohexadiene-1-carboxylate + CO2 + Pyruvate in the cytosol. 2 succinyl 6 hydroxy 2 4 cyclohexadiene 1 carboxylate synthase (EC 4.2.99.20, 2.2.1.9), no gene assigned.
- 2-Succinyl-6-hydroxy-2,4-cyclohexadiene-1-carboxylate → H2O + o-Succinylbenzoate in the cytosol. O-succinylbenzoate-CoA synthase (EC 4.2.1.-), encoded by 904731.3.733.peg.
- ATP + CoA + o-Succinylbenzoate → AMP + Diphosphate + O-Succinylbenzoyl-CoA in the cytosol. o-succinylbenzoate-CoA ligase (EC 6.2.1.26), encoded by 904731.3.734.peg.
- H+ + O-Succinylbenzoyl-CoA → 1,4-Dihydroxy-2-naphthoyl-CoA + H2O in the cytosol. 1,4-dihydroxy-2-naphthoyl-CoA synthase, encoded by SA21201_RS08415.
- 1,4-Dihydroxy-2-naphthoyl-CoA + H2O → CoA + 1,4-Dihydroxy-2-naphthoate + H+ in the cytosol. 1,4-dihydroxy-2-naphthoyl-CoA hydrolase, encoded by 904731.3.1036.peg.
- O-Succinylbenzoyl-CoA → CoA + 1,4-Dihydroxy-2-naphthoate in the cytosol. naphthoate synthase (EC 4.1.3.36), encoded by 904731.3.934.peg.
- 4-hydroxybenzoate + Pyruvate ⇌ chorismate in the cytosol. 4-hydroxybenzoate:pyruvate ligase, reversible, no gene assigned.
- chorismate ⇌ Isochorismate in the cytosol. isochorismate synthase (EC 5.4.99.6), encoded by 904731.3.937.peg.
- 2-Oxoglutarate + H+ + Isochorismate → 2-Succinyl-5-enolpyruvyl-6-hydroxy-3-cyclohexene-1-carboxylate + CO2 in the cytosol. 2-succinyl-5-enolpyruvyl-6-hydroxy-3-cyclohexene-1-carboxylic-acid synthase (EC 2.2.1.9), encoded by 904731.3.936.peg.
- 2-Succinyl-5-enolpyruvyl-6-hydroxy-3-cyclohexene-1-carboxylate → 2-Succinyl-6-hydroxy-2,4-cyclohexadiene-1-carboxylate + Pyruvate in the cytosol. 2-succinyl-6-hydroxy-2,4-cyclohexadiene-1-carboxylate synthase (EC 4.2.99.20), encoded by 904731.3.935.peg.

Genes: 904731.3.883.peg, 904731.3.1719.peg, 904731.3.938.peg, SA21201_RS08415, 904731.3.937.peg, 904731.3.1036.peg, 904731.3.934.peg, 904731.3.936.peg, 904731.3.935.peg, 904731.3.734.peg, 904731.3.733.peg